AGORA2 Salmonella enterica subsp enterica serovar Typhimurium str STm10: Unassigned
Organism: Salmonella enterica subsp enterica serovar Typhimurium str STm10
6 reactions and 17 genes.

- H+ + Oxaloacetate -> CO2 + Pyruvate in the cytosol. Oxaloacetate Decarboxylase (EC 1.1.1.38, 1.1.1.40, 4.1.1.-, 4.1.1.3), encoded by (B578_RS32880 or B578_RS29540) or (B578_RS41885 or B578_RS33115) or (B578_RS29905 or B578_RS39750).
- ATP + H+ + Propionate -> Propinol adenylate + Diphosphate in the cytosol. Propanoate:CoA ligase (AMP-forming) irreversible, encoded by B578_RS34455 or WP_000083882.1.
- Propinol adenylate + CoA <-> AMP + H+ + Propanoyl-CoA in the cytosol. Propinol Adenylate:Coa Ligase (AMP-Forming) Ec:6.2.1.17 Ec:6.2.1.1, encoded by B578_RS34455 or WP_000083882.1.
- ATP + D-glycerate -> 3-Phospho-D-glycerate + ADP + H+ in the cytosol. ATP:(R)-Glycerate 3-Phosphotransferase Ec:2.7.1.31, encoded by (WP_000706479.1 or WP_001520562.1 or B578_RS48875 or B578_RS29645 or B578_RS37620 or WP_000706331.1) or (B578_RS36535 or B578_RS40550).
- Isocitrate + NADP+ <-> oxalatosuccinate(3-) + H+ + NADPH in the cytosol. Isocitrate:NADP+ Oxidoreductase (Decarboxylating) Ec:1.1.1.42, encoded by B578_RS41575.
- oxalatosuccinate(3-) + H+ -> 2-Oxoglutarate + CO2 in the cytosol. Oxalosuccinate:NADP+ Oxidoreductase (Decarboxylating) Ec:1.1.1.42, encoded by B578_RS41575.

Genes: B578_RS32880, B578_RS29540, B578_RS41885, B578_RS33115, B578_RS29905, B578_RS39750, B578_RS41575, B578_RS34455, WP_000083882.1, WP_000706479.1, WP_001520562.1, B578_RS48875, B578_RS29645, B578_RS37620, WP_000706331.1, B578_RS36535, B578_RS40550